One subsystem of Saccharomyces cerevisiae-O-971.6734299392424 (SandraCastilloPriego/CarveFungi), a genome-scale metabolic model of Saccharomyces cerevisiae: 14 reactions and 14 genes.
The model file names no subsystems; reactions are grouped by the subsystem or pathway that their identifiers have in BiGG, VMH, KEGG or MetaCyc, so a group may be only a fragment of its pathway.

reaction | equation | compartment | EC | gene rule | PMID
L-tryptophan:oxygen 2.3-oxidoreductase (decyclizing) (1.13.11.11|1.13.11.52) | dioxygen + L-tryptophan zwitterion => N-formyl-L-kynurenine zwitterion | cytosol | 1.13.11.11, 1.13.11.52 | NP_012612.3 | -
N-Formyl-L-kynurenine amidohydrolase (3.5.1.9) | N-formyl-L-kynurenine zwitterion + H2O => L-kynurenine + formate + H+ | cytosol | 3.5.1.9 | NP_010716.3 | -
L-Kynurenine:2-oxoglutarate aminotransferase (2.6.1.7) | L-kynurenine + 2-oxoglutarate => 4-(2-aminophenyl)-2,4-dioxobutanoate + L-glutamate | cytosol | 2.6.1.7 | - | -
L-Kynurenine hydrolase (3.7.1.3) | L-kynurenine + H2O => L-alanine zwitterion + anthranilate + H+ | cytosol | 3.7.1.3 | NP_013332.1 | -
L-Kynurenine.NADPH:oxygen oxidoreductase (3-hydroxylating) (1.14.13.9) | L-kynurenine + H+ + NADPH(4-) + dioxygen => H2O + 3-hydroxy-L-kynurenine + NADP(3-) | mitochondrion | 1.14.13.9 | NP_009454.1 | -
Indole-3-acetaldehyde:NAD+ oxidoreductase (1.2.1.3) | H2O + indol-3-ylacetaldehyde + NAD(1-) => 2 H+ + indole-3-acetate + NADH(2-) | cytosol | 1.2.1.3 | NP_013892.1 or NP_015264.1 or NP_013893.1 | -
Indole-3-acetaldehyde:NAD+ oxidoreductase (1.2.1.3) | H2O + indol-3-ylacetaldehyde + NAD(1-) => 2 H+ + indole-3-acetate + NADH(2-) | mitochondrion | 1.2.1.3 | NP_015019.1 or NP_010996.2 | -
L-Tryptophan:2-oxoglutarate aminotransferase (2.6.1.27) | 2-oxoglutarate + L-tryptophan zwitterion => L-glutamate + 3-(indol-3-yl)pyruvate | cytosol | 2.6.1.27 | NP_011313.1 | -
3-Hydroxy-L-kynurenine:2-oxoglutarate aminotransferase (2.6.1.7) | 2-oxoglutarate + 3-hydroxy-L-kynurenine => 4-(2-amino-3-hydroxyphenyl)-2,4-dioxobutanoate + L-glutamate | cytosol | 2.6.1.7 | - | -
Indole-3-acetamide amidohydrolase (3.5.1.4) | H2O + Indole-3-acetamide => indole-3-acetate + ammonium | cytosol | 3.5.1.4 | NP_013521.3 or NP_010528.3 | -
3-Indoleacetonitrile aminohydrolase (3.5.5.1) | 2 H2O + indole-3-acetonitrile => indole-3-acetate + ammonium | cytosol | 3.5.5.1 | NP_012102.1 | -
3-Hydroxy-L-kynurenine hydrolase (3.7.1.3) | H2O + 3-hydroxy-L-kynurenine => 3-hydroxyanthranilate + L-alanine zwitterion + H+ | cytosol | 3.7.1.3 | NP_013332.1 | -
3-Hydroxyanthranilate:oxygen 3.4-oxidoreductase (decyclizing) (1.13.11.6) | 3-hydroxyanthranilate + dioxygen => aminocarboxymuconate semialdehyde + H+ | cytosol | 1.13.11.6 | NP_012559.1 | -
aminocarboxymuconate semialdehyde conversion | aminocarboxymuconate semialdehyde => H2O + quinolinate(2-) | cytosol | - | - | -

Subsystem: Tryptophan metabolism